One subsystem of Path2Models BMID000000142199, a genome-scale metabolic model of Enterococcus faecalis D32: 24 reactions and 23 genes.
The model assigns no subsystems; reactions are grouped by the KEGG pathway of their KEGG reaction, so a group may be only a fragment of its pathway. Arrows are two-way because the pipeline did not curate directions.

- H(+) + L-glutamine zwitterion + ADP + phosphate <-> NH4(+) + ATP + L-glutamate in the intracellular. L-Glutamate:ammonia ligase (ADP-forming) (EC 6.3.1.2), encoded by EFD32_1751.
- H2O + NADP(+) + L-glutamate <-> H(+) + NH4(+) + 2-oxoglutarate + NADPH in the intracellular. L-Glutamate:NADP+ oxidoreductase (deaminating) (EC 1.4.1.13, 1.4.1.2, 1.4.1.3, 1.4.1.4), encoded by EFD32_1228 or EFD32_2129.
- H2O + NAD(+) + L-glutamate <-> H(+) + NADH(2-) + NH4(+) + 2-oxoglutarate in the intracellular. L-glutamate:NAD+ oxidoreductase (deaminating) (EC 1.4.1.2, 1.4.1.3, 1.4.1.4), encoded by EFD32_1228 or EFD32_2129.
- H(+) + H(+) + NADH(2-) + (S)-1-pyrroline-5-carboxylate <-> L-proline + NAD(+) in the intracellular. L-Proline:NAD+ 5-oxidoreductase (EC 1.5.1.2, 1.5.99.8), encoded by EFD32_0771 or EFD32_2041.
- H(+) + H(+) + NADH(2-) + 1-pyrroline-3-hydroxy-5-carboxylate <-> NAD(+) + trans-4-hydroxy-L-proline zwitterion in the intracellular. trans-4-Hydroxy-L-proline:NAD+ 5-oxidoreductase (EC 1.5.1.12, 1.5.1.2), encoded by EFD32_0771 or EFD32_2041.
- H(+) + H(+) + NADPH + 1-pyrroline-3-hydroxy-5-carboxylate <-> NADP(+) + trans-4-hydroxy-L-proline zwitterion in the intracellular. trans-4-Hydroxy-L-proline:NADP+ 5-oxidoreductase (EC 1.5.1.12, 1.5.1.2), encoded by EFD32_0771 or EFD32_2041.
- H(+) + FADH2 + 1-pyrroline-3-hydroxy-5-carboxylate <-> trans-4-hydroxy-L-proline zwitterion + FAD in the intracellular. trans-4-Hydroxy-L-proline:(acceptor) oxidoreductase (EC 1.5.-.-, 1.5.1.12, 1.5.99.8), encoded by EFD32_0771 or EFD32_2041.
- 2 H(+) + (S)-1-pyrroline-5-carboxylate + NADPH <-> L-proline + NADP(+) in the intracellular. L-Proline:NADP+ 5-oxidoreductase (EC 1.5.1.2), encoded by EFD32_0771 or EFD32_2041.
- H(+) + L-gamma-glutamyl phosphate(2-) + NADPH <-> L-glutamic 5-semialdehyde zwitterion + NADP(+) + phosphate in the intracellular. L-glutamate-5-semialdehyde:NADP+ 5-oxidoreductase (phosphorylating) (EC 1.2.1.41), encoded by EFD32_0037.
- 4 H2O + 2 L-citrulline zwitterion + 2 nitric oxide + 3 NADP(+) <-> H(+) + 4 dioxygen + 3 NADPH + 2 L-argininium(1+) in the intracellular. L-Arginine,NADPH:oxygen oxidoreductase (nitric-oxide-forming) (EC 1.14.13.165, 1.14.13.39), encoded by EFD32_0097.
- H2O + L-argininium(1+) <-> NH4(+) + L-citrulline zwitterion in the intracellular. L-Arginine iminohydrolase (EC 3.5.3.15, 3.5.3.6), encoded by EFD32_0097.
- H(+) + L-citrulline zwitterion + phosphate <-> L-ornithinium(1+) + carbamoyl phosphate(2-) in the intracellular. Carbamoyl-phosphate:L-ornithine carbamoyltransferase (EC 2.1.3.3), encoded by EFD32_0098.
- L-ornithinium(1+) <-> L-proline + NH4(+) in the intracellular. L-ornithine ammonia-lyase (cyclizing; L-proline-forming) (EC 4.3.1.12), encoded by EFD32_0110.
- 2 H(+) + carbamoyl phosphate(2-) + ADP <-> CO(2) + NH4(+) + ATP in the intracellular. ATP:carbamate phosphotransferase (EC 2.7.2.2), encoded by EFD32_0099 or EFD32_0320 or EFD32_0553 or EFD32_2144.
- 3 H(+) + carbamoyl phosphate(2-) + 2 ADP + phosphate <-> CO(2) + NH4(+) + H2O + 2 ATP in the intracellular. Carbon-dioxide:ammonia ligase (ADP-forming,carbamate-phosphorylating) (EC 6.3.4.16), encoded by EFD32_0099 or EFD32_0320 or EFD32_0553 or EFD32_2144.
- H2O + 4-guanidiniumylbutanamide(1+) <-> 4-guanidinobutanoic acid zwitterion + NH4(+) in the intracellular. 4-Guanidinobutanamide amidohydrolase (EC 3.5.1.4), encoded by EFD32_0554 or EFD32_2563.
- H2O + agmatinium(2+) <-> N-carbamoylputrescinium(1+) + NH4(+) in the intracellular. Agmatine iminohydrolase (EC 3.5.3.12), encoded by EFD32_0552.
- H(+) + creatinine + H2O <-> NH4(+) + N-methylhydantoin in the intracellular. Creatinine iminohydrolase (EC 3.5.4.1, 3.5.4.21), encoded by EFD32_0324.
- H2O + L-glutamine zwitterion <-> NH4(+) + L-glutamate in the intracellular. L-Glutamine amidohydrolase (EC 1.4.1.13, 1.4.7.1, 3.5.1.2, 3.5.1.38, 4.3.3.6, 6.3.5.4, 6.3.5.5), encoded by EFD32_1751.
- ATP + L-glutamate <-> L-gamma-glutamyl phosphate(2-) + ADP in the intracellular. ATP:L-glutamate 5-phosphotransferase (EC 2.7.2.11), encoded by EFD32_0038.
- H(+) + AH2 + (S)-1-pyrroline-5-carboxylate <-> L-proline + an oxidized electron acceptor in the intracellular. L-proline:(acceptor) oxidoreductase (EC 1.5.99.8), encoded by EFD32_0771 or EFD32_2041.
- pyruvate + glyoxylate <-> D-4-hydroxy-2-oxoglutarate in the intracellular. D-4-Hydroxy-2-oxoglutarate glyoxylate-lyase (EC 4.1.1.3, 4.1.2.14, 4.1.3.16), encoded by EFD32_2868 or EFD32_2875 or EFD32_0355 or EFD32_2709.
- H(+) + N-acetylputrescinium + CoA <-> putrescine + acetyl-CoA(4-) in the intracellular. acetyl-CoA:putrescine N-acetyltransferase (EC 2.3.1.57), encoded by EFD32_0895.
- putrescine + acetate <-> N-acetylputrescinium + H2O in the intracellular. N-Acetylputrescine acetylhydrolase (EC 3.5.1.62), encoded by EFD32_0895.

Subsystem: Arginine and proline metabolism